# Fatty acid biosynthesis - Idiomarina sp. OT37-5b
KEGG pathway idt00061
Organism: Idiomarina sp. OT37-5b (Prokaryotes > Bacteria > other Gammaproteobacteria > Idiomarina)
The steps and any description are KEGG's general ones. This genome's genes are matched to them by orthology.
Only part of this genome's gene assignments is listed here.
Class: Metabolism > Lipid metabolism

Fatty acid biosynthesis, elongation (module M00083, complete in this genome)
(1) Acetyl-[acyl-carrier protein] + Malonyl-[acyl-carrier protein] => Acetoacetyl-[acp]. Acetyl-[acyl-carrier protein] + Malonyl-[acyl-carrier protein] <=> Acetoacetyl-[acp] + CO2 + Acyl-carrier protein (R04355, EC 2.3.1.41). Catalysed by 3-oxoacyl-[acyl-carrier-protein] synthase I: C5610_03690.
(2) Acetoacetyl-[acp] <=> (3R)-3-Hydroxybutanoyl-[acyl-carrier protein]. (3R)-3-Hydroxybutanoyl-[acyl-carrier protein] + NADP+ <=> Acetoacetyl-[acp] + NADPH + H+ (R04533, EC 1.1.1.100). Catalysed by 3-oxoacyl-[acyl-carrier protein] reductase: C5610_04580, fabG (C5610_06440).
(3) (3R)-3-Hydroxybutanoyl-[acyl-carrier protein] <=> But-2-enoyl-[acyl-carrier protein]. (3R)-3-Hydroxybutanoyl-[acyl-carrier protein] <=> But-2-enoyl-[acyl-carrier protein] + H2O (R04428, EC 4.2.1.59). Catalysed by 3-hydroxyacyl-[acyl-carrier protein] dehydratase / trans-2-decenoyl-[acyl-carrier protein] isomerase: C5610_06190; 3-hydroxyacyl-[acyl-carrier-protein] dehydratase: fabZ (C5610_04800).
(4) But-2-enoyl-[acyl-carrier protein] <=> Butyryl-[acp]. Butyryl-[acp] + NAD+ <=> But-2-enoyl-[acyl-carrier protein] + NADH + H+ (R04429, EC 1.3.1.9). Catalysed by enoyl-[acyl-carrier protein] reductase / trans-2-enoyl-CoA reductase (NAD+): C5610_03530.
(5) Butyryl-[acp] + Malonyl-[acyl-carrier protein] => 3-Oxohexanoyl-[acp]. Butyryl-[acp] + Malonyl-[acyl-carrier protein] <=> 3-Oxohexanoyl-[acp] + CO2 + Acyl-carrier protein (R04952, EC 2.3.1.41). Catalysed by 3-oxoacyl-[acyl-carrier-protein] synthase I: C5610_03690.
(6) 3-Oxohexanoyl-[acp] <=> (3R)-3-Hydroxyhexanoyl-[acyl-carrier protein]. (3R)-3-Hydroxyhexanoyl-[acyl-carrier protein] + NADP+ <=> 3-Oxohexanoyl-[acp] + NADPH + H+ (R04953, EC 1.1.1.100). Catalysed by 3-oxoacyl-[acyl-carrier protein] reductase: C5610_04580, fabG.
(7) (3R)-3-Hydroxyhexanoyl-[acyl-carrier protein] <=> trans-Hex-2-enoyl-[acp]. (3R)-3-Hydroxyhexanoyl-[acyl-carrier protein] <=> trans-Hex-2-enoyl-[acp] + H2O (R04954, EC 4.2.1.59). Catalysed by 3-hydroxyacyl-[acyl-carrier protein] dehydratase / trans-2-decenoyl-[acyl-carrier protein] isomerase: C5610_06190; 3-hydroxyacyl-[acyl-carrier-protein] dehydratase: fabZ.
(8) trans-Hex-2-enoyl-[acp] <=> Hexanoyl-[acp]. Hexanoyl-[acp] + NAD+ <=> trans-Hex-2-enoyl-[acp] + NADH + H+ (R04955, EC 1.3.1.9). Catalysed by enoyl-[acyl-carrier protein] reductase / trans-2-enoyl-CoA reductase (NAD+): C5610_03530.
(9) Hexanoyl-[acp] + Malonyl-[acyl-carrier protein] => 3-Oxooctanoyl-[acp]. Hexanoyl-[acp] + Malonyl-[acyl-carrier protein] <=> 3-Oxooctanoyl-[acp] + CO2 + Acyl-carrier protein (R04957, EC 2.3.1.41). Catalysed by 3-oxoacyl-[acyl-carrier-protein] synthase I: C5610_03690.
(10) 3-Oxooctanoyl-[acp] <=> (3R)-3-Hydroxyoctanoyl-[acyl-carrier protein]. (3R)-3-Hydroxyoctanoyl-[acyl-carrier protein] + NADP+ <=> 3-Oxooctanoyl-[acp] + NADPH + H+ (R04536, EC 1.1.1.100). Catalysed by 3-oxoacyl-[acyl-carrier protein] reductase: C5610_04580, fabG.
(11) (3R)-3-Hydroxyoctanoyl-[acyl-carrier protein] <=> trans-Oct-2-enoyl-[acp]. (3R)-3-Hydroxyoctanoyl-[acyl-carrier protein] <=> trans-Oct-2-enoyl-[acp] + H2O (R04537, EC 4.2.1.59). Catalysed by 3-hydroxyacyl-[acyl-carrier protein] dehydratase / trans-2-decenoyl-[acyl-carrier protein] isomerase: C5610_06190; 3-hydroxyacyl-[acyl-carrier-protein] dehydratase: fabZ.
(12) trans-Oct-2-enoyl-[acp] <=> Octanoyl-[acp]. Octanoyl-[acp] + NAD+ <=> trans-Oct-2-enoyl-[acp] + NADH + H+ (R04958, EC 1.3.1.9). Catalysed by enoyl-[acyl-carrier protein] reductase / trans-2-enoyl-CoA reductase (NAD+): C5610_03530.
(13) Octanoyl-[acp] + Malonyl-[acyl-carrier protein] => 3-Oxodecanoyl-[acp]. Octanoyl-[acp] + Malonyl-[acyl-carrier protein] <=> 3-Oxodecanoyl-[acp] + CO2 + Acyl-carrier protein (R04960, EC 2.3.1.41). Catalysed by 3-oxoacyl-[acyl-carrier-protein] synthase I: C5610_03690.
(14) 3-Oxodecanoyl-[acp] <=> (3R)-3-Hydroxydecanoyl-[acyl-carrier protein]. (3R)-3-Hydroxydecanoyl-[acyl-carrier protein] + NADP+ <=> 3-Oxodecanoyl-[acp] + NADPH (R04534, EC 1.1.1.100). Catalysed by 3-oxoacyl-[acyl-carrier protein] reductase: C5610_04580, fabG.
(15) (3R)-3-Hydroxydecanoyl-[acyl-carrier protein] <=> trans-Dec-2-enoyl-[acp]. (3R)-3-Hydroxydecanoyl-[acyl-carrier protein] <=> trans-Dec-2-enoyl-[acp] + H2O (R04535, EC 4.2.1.59). Catalysed by 3-hydroxyacyl-[acyl-carrier protein] dehydratase / trans-2-decenoyl-[acyl-carrier protein] isomerase: C5610_06190; 3-hydroxyacyl-[acyl-carrier-protein] dehydratase: fabZ.
(16) trans-Dec-2-enoyl-[acp] <=> Decanoyl-[acp]. Decanoyl-[acp] + NAD+ <=> trans-Dec-2-enoyl-[acp] + NADH + H+ (R04961, EC 1.3.1.9). Catalysed by enoyl-[acyl-carrier protein] reductase / trans-2-enoyl-CoA reductase (NAD+): C5610_03530.
(17) Decanoyl-[acp] + Malonyl-[acyl-carrier protein] => 3-Oxododecanoyl-[acp]. Decanoyl-[acp] + Malonyl-[acyl-carrier protein] <=> 3-Oxododecanoyl-[acp] + CO2 + Acyl-carrier protein (R04963, EC 2.3.1.41). Catalysed by 3-oxoacyl-[acyl-carrier-protein] synthase I: C5610_03690.
(18) 3-Oxododecanoyl-[acp] <=> (3R)-3-Hydroxydodecanoyl-[acyl-carrier protein]. (3R)-3-Hydroxydodecanoyl-[acyl-carrier protein] + NADP+ <=> 3-Oxododecanoyl-[acp] + NADPH + H+ (R04964, EC 1.1.1.100). Catalysed by 3-oxoacyl-[acyl-carrier protein] reductase: C5610_04580, fabG.
(19) (3R)-3-Hydroxydodecanoyl-[acyl-carrier protein] <=> trans-Dodec-2-enoyl-[acp]. (3R)-3-Hydroxydodecanoyl-[acyl-carrier protein] <=> trans-Dodec-2-enoyl-[acp] + H2O (R04965, EC 4.2.1.59). Catalysed by 3-hydroxyacyl-[acyl-carrier protein] dehydratase / trans-2-decenoyl-[acyl-carrier protein] isomerase: C5610_06190; 3-hydroxyacyl-[acyl-carrier-protein] dehydratase: fabZ.
(20) trans-Dodec-2-enoyl-[acp] <=> Dodecanoyl-[acyl-carrier protein]. Dodecanoyl-[acyl-carrier protein] + NAD+ <=> trans-Dodec-2-enoyl-[acp] + NADH + H+ (R04724, EC 1.3.1.9). Catalysed by enoyl-[acyl-carrier protein] reductase / trans-2-enoyl-CoA reductase (NAD+): C5610_03530.
(21) Dodecanoyl-[acyl-carrier protein] + Malonyl-[acyl-carrier protein] => 3-Oxotetradecanoyl-[acp]. Dodecanoyl-[acyl-carrier protein] + Malonyl-[acyl-carrier protein] <=> 3-Oxotetradecanoyl-[acp] + CO2 + Acyl-carrier protein (R04726, EC 2.3.1.41). Catalysed by 3-oxoacyl-[acyl-carrier-protein] synthase I: C5610_03690.
(22) 3-Oxotetradecanoyl-[acp] <=> (3R)-3-Hydroxytetradecanoyl-[acyl-carrier protein]. (3R)-3-Hydroxytetradecanoyl-[acyl-carrier protein] + NADP+ <=> 3-Oxotetradecanoyl-[acp] + NADPH + H+ (R04566, EC 1.1.1.100). Catalysed by 3-oxoacyl-[acyl-carrier protein] reductase: C5610_04580, fabG.
(23) (3R)-3-Hydroxytetradecanoyl-[acyl-carrier protein] <=> trans-Tetradec-2-enoyl-[acp]. (3R)-3-Hydroxytetradecanoyl-[acyl-carrier protein] <=> trans-Tetradec-2-enoyl-[acp] + H2O (R04568, EC 4.2.1.59). Catalysed by 3-hydroxyacyl-[acyl-carrier protein] dehydratase / trans-2-decenoyl-[acyl-carrier protein] isomerase: C5610_06190; 3-hydroxyacyl-[acyl-carrier-protein] dehydratase: fabZ.
(24) trans-Tetradec-2-enoyl-[acp] <=> Tetradecanoyl-[acp]. Tetradecanoyl-[acp] + NAD+ <=> trans-Tetradec-2-enoyl-[acp] + NADH + H+ (R04966, EC 1.3.1.9). Catalysed by enoyl-[acyl-carrier protein] reductase / trans-2-enoyl-CoA reductase (NAD+): C5610_03530.
(25) Tetradecanoyl-[acp] + Malonyl-[acyl-carrier protein] => 3-Oxohexadecanoyl-[acp]. Tetradecanoyl-[acp] + Malonyl-[acyl-carrier protein] <=> 3-Oxohexadecanoyl-[acp] + CO2 + Acyl-carrier protein (R04968, EC 2.3.1.41). Catalysed by 3-oxoacyl-[acyl-carrier-protein] synthase I: C5610_03690.
(26) 3-Oxohexadecanoyl-[acp] <=> (3R)-3-Hydroxypalmitoyl-[acyl-carrier protein]. (3R)-3-Hydroxypalmitoyl-[acyl-carrier protein] + NADP+ <=> 3-Oxohexadecanoyl-[acp] + NADPH + H+ (R04543, EC 1.1.1.100). Catalysed by 3-oxoacyl-[acyl-carrier protein] reductase: C5610_04580, fabG.
(27) (3R)-3-Hydroxypalmitoyl-[acyl-carrier protein] <=> trans-Hexadec-2-enoyl-[acp]. (3R)-3-Hydroxypalmitoyl-[acyl-carrier protein] <=> trans-Hexadec-2-enoyl-[acp] + H2O (R04544, EC 4.2.1.59). Catalysed by 3-hydroxyacyl-[acyl-carrier protein] dehydratase / trans-2-decenoyl-[acyl-carrier protein] isomerase: C5610_06190; 3-hydroxyacyl-[acyl-carrier-protein] dehydratase: fabZ.
(28) trans-Hexadec-2-enoyl-[acp] <=> Hexadecanoyl-[acp]. Hexadecanoyl-[acp] + NAD+ <=> trans-Hexadec-2-enoyl-[acp] + NADH + H+ (R04969, EC 1.3.1.9). Catalysed by enoyl-[acyl-carrier protein] reductase / trans-2-enoyl-CoA reductase (NAD+): C5610_03530.

Fatty acid biosynthesis, initiation (module M00082, complete in this genome)
(1) Acetyl-CoA <=> Malonyl-CoA. ATP + Acetyl-CoA + HCO3- <=> ADP + Orthophosphate + Malonyl-CoA (R00742, EC 6.4.1.2). Catalysed by acetyl-CoA carboxylase, biotin carboxylase subunit: accC (C5610_11940); acetyl-CoA carboxylase carboxyl transferase subunit alpha: C5610_08360; acetyl-CoA carboxylase carboxyl transferase subunit beta: C5610_03715; acetyl-CoA carboxylase biotin carboxyl carrier protein: C5610_11935.
(2) Malonyl-CoA => Malonyl-[acyl-carrier protein]. Malonyl-CoA + Acyl-carrier protein <=> CoA + Malonyl-[acyl-carrier protein] (R01626, EC 2.3.1.39). Catalysed by [acyl-carrier-protein] S-malonyltransferase: fabD (C5610_06445).
(3) From the substrate of step 1: Acetyl-CoA => Acetyl-[acyl-carrier protein]. Reaction R01624.
(4) Acetyl-[acyl-carrier protein] + Malonyl-[acyl-carrier protein] => Acetoacetyl-[acp]. Reaction R04355 (C5610_03690), as in step 1 of module M00083.
* Alternative to steps 3-4: Acetyl-CoA + Malonyl-[acyl-carrier protein] => Acetoacetyl-[acp]. Acetyl-CoA + Malonyl-[acyl-carrier protein] <=> Acetoacetyl-[acp] + CoA + CO2 (R10707, EC 2.3.1.180). Catalysed by 3-oxoacyl-[acyl-carrier-protein] synthase III: C5610_06450, C5610_09225.

Further reactions
* Hexadecanoic acid => Palmitoyl-CoA. ATP + Hexadecanoic acid + CoA <=> AMP + Palmitoyl-CoA + Diphosphate (R01280, EC 6.2.1.3). Catalysed by long-chain-fatty-acid---CoA ligase: C5610_09045.
* Acyl-[acyl-carrier protein] + Malonyl-[acyl-carrier protein] => 3-Oxoacyl-[acyl-carrier protein]. Acyl-[acyl-carrier protein] + Malonyl-[acyl-carrier protein] <=> 3-Oxoacyl-[acyl-carrier protein] + CO2 + Acyl-carrier protein (R02768, EC 2.3.1.41). Catalysed by 3-oxoacyl-[acyl-carrier-protein] synthase I: C5610_03690.
* 3-Oxoacyl-[acyl-carrier protein] <=> (3R)-3-Hydroxyacyl-[acyl-carrier protein]. (3R)-3-Hydroxyacyl-[acyl-carrier protein] + NADP+ <=> 3-Oxoacyl-[acyl-carrier protein] + NADPH + H+ (R02767, EC 1.1.1.100). Catalysed by 3-oxoacyl-[acyl-carrier protein] reductase: C5610_04580, fabG.
* (3R)-3-Hydroxyacyl-[acyl-carrier protein] <=> trans-2,3-Dehydroacyl-[acyl-carrier protein]. (3R)-3-Hydroxyacyl-[acyl-carrier protein] <=> trans-2,3-Dehydroacyl-[acyl-carrier protein] + H2O (R10208, EC 4.2.1.59). Catalysed by 3-hydroxyacyl-[acyl-carrier protein] dehydratase / trans-2-decenoyl-[acyl-carrier protein] isomerase: C5610_06190; 3-hydroxyacyl-[acyl-carrier-protein] dehydratase: fabZ.
* trans-2,3-Dehydroacyl-[acyl-carrier protein] <=> Acyl-[acyl-carrier protein]. Acyl-[acyl-carrier protein] + NAD+ <=> trans-2,3-Dehydroacyl-[acyl-carrier protein] + NADH + H+ (R01403, EC 1.3.1.9). Catalysed by enoyl-[acyl-carrier protein] reductase / trans-2-enoyl-CoA reductase (NAD+): C5610_03530.
* Hexadecanoyl-[acp] + Malonyl-[acyl-carrier protein] => 3-Oxostearoyl-[acp]. Hexadecanoyl-[acp] + Malonyl-[acyl-carrier protein] <=> 3-Oxostearoyl-[acp] + Acyl-carrier protein + CO2 (R07762, EC 2.3.1.41). Catalysed by 3-oxoacyl-[acyl-carrier-protein] synthase I: C5610_03690.
* 3-Oxostearoyl-[acp] <=> (3R)-3-Hydroxyoctadecanoyl-[acyl-carrier protein]. 3-Oxostearoyl-[acp] + NADPH + H+ <=> (3R)-3-Hydroxyoctadecanoyl-[acyl-carrier protein] + NADP+ (R07763, EC 1.1.1.100). Catalysed by 3-oxoacyl-[acyl-carrier protein] reductase: C5610_04580, fabG.
* (3R)-3-Hydroxyoctadecanoyl-[acyl-carrier protein] <=> (2E)-Octadecenoyl-[acp]. (3R)-3-Hydroxyoctadecanoyl-[acyl-carrier protein] <=> (2E)-Octadecenoyl-[acp] + H2O (R07764, EC 2.3.1.-, 4.2.1.-). Catalysed by 3-hydroxyacyl-[acyl-carrier-protein] dehydratase: fabZ.
* trans-Dec-2-enoyl-[acp] <=> cis-Dec-3-enoyl-[acp] (R07639, EC 5.3.3.14). Catalysed by 3-hydroxyacyl-[acyl-carrier protein] dehydratase / trans-2-decenoyl-[acyl-carrier protein] isomerase: C5610_06190.
* Long-chain fatty acid => Long-chain acyl-CoA. ATP + Long-chain fatty acid + CoA <=> AMP + Diphosphate + Long-chain acyl-CoA (R00390, EC 6.2.1.3). Catalysed by long-chain-fatty-acid---CoA ligase: C5610_09045.

Modules complete in this genome
* beta-Oxidation, acyl-CoA synthesis (M00086)
* Fatty acid biosynthesis, initiation (M00082)
* Fatty acid biosynthesis, elongation (M00083)
